D-Glutamine and D-glutamate metabolism in Alteromonas macleodii
Subsystem of GEM-MIT1002_RAST_SEED_model (C-CoMP-STC/GEM-mit1002), a genome-scale metabolic model of Alteromonas macleodii. It holds 4 reactions and 4 genes.
The model file names no subsystems; reactions are grouped by the subsystem or pathway that their identifiers have in BiGG, VMH, KEGG or MetaCyc, so a group may be only a fragment of its pathway.

reaction | equation | compartment | EC | gene rule | PMID
rxn00193_c0: glutamate racemase | L-Glutamate <-> D-Glutamate | cytosol_0 | 5.1.1.3 | MIT1002_00159 | -
rxn01157_c0: D glutamate hydro lyase cyclizing 5 oxo D proline forming | D-Glutamate <-> H2O + 5-Oxo-D-proline | cytosol_0 | 4.2.1.48 | MIT1002_02080 | -
rxn02008_c0: UDP-N-acetylmuramoyl-L-alanine:D-glutamate ligase(ADP-forming) | ATP + D-Glutamate + UDP-N-acetylmuramoyl-L-alanine -> ADP + Phosphate + H+ + UDP-N-acetylmuramoyl-L-alanyl-D-glutamate | cytosol_0 | 6.3.2.9 | MIT1002_03027 | -
rxn00210_c0: D Glutamate oxygen oxidoreductase deaminating | H2O + O2 + D-Glutamate -> NH3 + 2-Oxoglutarate + H2O2 | cytosol_0 | 1.4.3.15, 1.4.3.7 | MIT1002_02971 | -